One subsystem of Path2Models BMID000000142710, a genome-scale metabolic model of Candidatus Kinetoplastibacterium oncopeltii TCC290E: 1 reaction and 1 gene.
The model assigns no subsystems; reactions are grouped by the KEGG pathway of their KEGG reaction, so a group may be only a fragment of its pathway. Arrows are two-way because the pipeline did not curate directions.

reaction | equation | compartment | EC | gene rule | PMID
D-Ribulose-5-phosphate 3-epimerase | D-xylulose 5-phosphate(2-) <=> D-ribulose 5-phosphate(2-) | intracellular | 5.1.3.1 | CONE_0253 | -

Subsystem: Pentose and glucuronate interconversions